Biotin metabolism in an organism or community that the file does not name
Subsystem of IGbbb08_BG11_FBA_withMedia (igorshribeiro/dissertacao-ufma), a genome-scale metabolic model of an organism or community that the file does not name. It holds 5 reactions and 3 genes.
The model file names no subsystems; reactions are grouped by the subsystem or pathway that their identifiers have in BiGG, VMH, KEGG or MetaCyc, so a group may be only a fragment of its pathway.

- ATP + BIOT -> PPi + Biotinyl-5-AMP in the cytosol. Biotin:CoA ligase (AMP-forming) (EC 6.2.1.11, 6.3.4.10, 6.3.4.11, 6.3.4.9, 6.3.4.15), encoded by gene_78. Rhea 31118; KEGG R01074; MetaNetX MNXR138107, MNXR96208.
- Biotinyl-5-AMP + Apo-[carboxylase] <-> AMP + H+ + Holo-[carboxylase] in the cytosol. Biotinyl-5'-AMP:apo-[carboxylase] ligase (AMP-forming) (EC 6.3.4.9, 6.3.4.11, 6.3.4.10, 6.3.4.15), encoded by gene_78. KEGG R05145; MetaNetX MNXR142232, MNXR109352.
- ATP + CO2 + 7-8-Diaminononanoate -> ADP + Phosphate + 3 H+ + Dethiobiotin in the cytosol. 7,8-Diaminononanoate:carbon-dioxide cyclo-ligase (EC 6.3.3.3), encoded by gene_3504. Rhea 15808, 15806; KEGG R03182; MetaNetX MNXR97180.
- L-Alanine + H+ + Pimeloyl-CoA -> CoA + CO2 + 8-Amino-7-oxononanoate in the cytosol. 6-Carboxyhexanoyl-CoA:L-alanine C-carboxyhexanoyltransferase (decarboxylating) (EC 2.3.1.47), encoded by gene_2446. Rhea 42291, 20715; KEGG R03210; MetaNetX MNXR95854.
- L-Alanine + H+ + 7-Hydroxy-7-oxoheptanoyl-[acyl-carrier protein] -> CO2 + 8-Amino-7-oxononanoate + ACP in the cytosol. RXN-11484 (EC 2.3.1.47), encoded by gene_2446. Rhea 42289; KEGG R10124; MetaNetX MNXR95855.

Genes: gene_78, gene_3504, gene_2446